AGORA2 Staphylococcus aureus subsp aureus CIG1176: Urea cycle
Organism: Staphylococcus aureus subsp aureus CIG1176
7 reactions and 6 genes.

- Acetyl-CoA + L-glutamate → N-acetyl-L-glutamate(2-) + CoA + H+ in the cytosol. N-acetylglutamate synthase (EC 2.3.1.1), encoded by 931445.3.737_19_1.peg or 931445.3.737_19_1.peg.
- N(2)-acetyl-L-ornithine + H2O ⇌ Acetate + Ornithine in the cytosol. Acetylornithine deacetylase, reversible (EC 3.5.1.14, 3.5.1.16), encoded by 931445.3.739.peg.
- Carbamoyl phosphate + Ornithine ⇌ L-citrulline + H+ + phosphate in the cytosol. ornithine carbamoyltransferase (EC 2.1.3.3), encoded by 931445.3.1816_21.peg or 931445.3.463_21.peg.
- H+ + Ornithine → CO2 + Putrescine in the cytosol. Ornithine Decarboxylase (EC 4.1.1.17), no gene assigned.
- S-Adenosylmethioninamine + Putrescine → 5-Methylthioadenosine + H+ + Spermidine in the cytosol. Spermidine Synthase (EC 2.5.1.16), no gene assigned.
- 2-acetamido-5-oxopentanoate + NADP+ + phosphate ⇌ N-acetyl-L-gamma-glutamyl phosphate(3-) + H+ + NADPH in the cytosol. N-acetyl-g-glutamyl-phosphate reductase (EC 1.2.1.38), encoded by 931445.3.736.peg.
- L-arginine + H2O → Ornithine + Urea in the cytosol. Arginase (EC 3.5.3.1), encoded by DH40_RS17895.

Genes: 931445.3.737_19_1.peg, 931445.3.739.peg, 931445.3.736.peg, DH40_RS17895, 931445.3.1816_21.peg, 931445.3.463_21.peg